Peptidoglycan biosynthesis in Ehrlichia canis str. Jake
Subsystem of KBase model GCF_000012565.1, a genome-scale metabolic model of Ehrlichia canis str. Jake. It holds 5 reactions and 1 gene.
The model file names no subsystems; reactions are grouped by the subsystem or pathway that their identifiers have in BiGG, VMH, KEGG or MetaCyc, so a group may be only a fragment of its pathway.

reaction | equation | compartment | EC | gene rule | PMID
rxn03407_c0: Undecaprenyl-diphospho-N-acetylmuramoyl-(N-acetylglucosamine)-L-alanyl-gamma-D-glutamyl-L-lysyl-D-alanyl-D-alanine:ammonia ligase (ADP-forming) | ATP + NH3 + Undecaprenyl-diphospho-N-acetylmuramoyl-(N-acetylglucosamine)-L-alanyl-gamma-D-glutamyl-L-lysyl-D-alanyl-D-alanine → ADP + Phosphate + H+ + Undecaprenyl-diphospho-N-acetylmuramoyl-(N-acetylglucosamine)-L-alanyl-D-isoglutaminyl-L-lysyl-D-alanyl-D-alanine | cytosol | 6.3.5.- | ECAJ_RS00290 | -
rxn03901_c0: Undecaprenyl-diphosphate phosphohydrolase | H2O + Bactoprenyl diphosphate → Phosphate + 2 H+ + Undecaprenylphosphate | cytosol | 3.6.1.27 | - | -
rxn03904_c0: UDP-N-acetylmuramoyl-L-alanyl-gamma-D-glutamyl-meso-2,6-diaminopimeloyl-D-alanyl-D-alanine:undecaprenyl-phosphate phospho-N-acetylmuramoyl-pentapeptide-transferase | Undecaprenylphosphate + UDP-N-acetylmuramoyl-L-alanyl-D-glutamyl-6-carboxy-L-lysyl-D-alanyl- D-alanine → UMP + Undecaprenyl-diphospho-N-acetylmuramoyl-L-alanyl-D-glutamyl-meso-2-6-diaminopimeloyl-D-alanyl-D-alanine | cytosol | 2.7.8.13 | - | -
rxn03408_c0: UDP-N-acetyl-D-glucosamine:undecaprenyl-diphospho-N-acetylmuramoyl-L-alanyl-gamma-D-glutamyl-meso-2,6-diaminopimeloyl-D-alanyl-D-alanine 4-beta-N-acetylglucosaminlytransferase | UDP-N-acetylglucosamine + Undecaprenyl-diphospho-N-acetylmuramoyl-L-alanyl-D-glutamyl-meso-2-6-diaminopimeloyl-D-alanyl-D-alanine → UDP + Undecaprenyl-diphospho-N-acetylmuramoyl--N-acetylglucosamine-L-ala-D-glu-meso-2-6-diaminopimeloyl-D-ala-D-ala | cytosol | 2.4.1.227 | - | -
rxn03409_c0: Undecaprenyl-diphospho-N-acetylmuramoyl-(N-acetylglucosamine)- | ATP + NH3 + Undecaprenyl-diphospho-N-acetylmuramoyl--N-acetylglucosamine-L-ala-D-glu-meso-2-6-diaminopimeloyl-D-ala-D-ala → ADP + Phosphate + H+ + Undecaprenyl-diphospho-N-acetylmuramoyl-(N-acetylglucosamine)-L-alanyl-D-glutaminyl-meso-2,6-diaminopimeloyl-D-alanyl-D-alanine | cytosol | 6.3.1.2 | ECAJ_RS00290 | -